Pseudomonas_mandelii (AuReMe/HoloInteract): glycogen degradation I
Organism: Pseudomonas mandelii
4 reactions and 4 genes.

1. 4-alpha-glucanotransferase (AMYLOMALT-RXN)
   maltotetraose + D-glucopyranose <=> maltotriose + maltose  (cytosol)
   Genes: K3369_RS14510

2. glucokinase (GLUCOKIN-RXN)
   D-glucopyranose + ATP => D-glucopyranose 6-phosphate + ADP + H+  (cytosol)
   Genes: K3369_RS24375

3. phosphoglucomutase (alpha-D-glucose-1,6-bisphosphate-dependent) (PHOSPHOGLUCMUT-RXN)
   α-D-glucopyranose 1-phosphate <=> D-glucopyranose 6-phosphate  (cytosol)
   Genes: K3369_RS15795

4. glycogen/starch/alpha-glucan phosphorylase (GLYCOPHOSPHORYL-RXN)
   a glycogen + phosphate => α-D-glucopyranose 1-phosphate + an α-limit dextrin  (cytosol)
   Genes: K3369_RS02700